Alanine, aspartate and glutamate metabolism in Saccharomyces cerevisiae S288C
Subsystem of The Consensus Genome-Scale Metabolic Model of Yeast (hongzhonglu/digital_cell_course), a genome-scale metabolic model of Saccharomyces cerevisiae S288C. It holds 12 reactions and 14 genes.

- 2-oxoglutarate + L-aspartate <-> L-glutamate + oxaloacetate in the peroxisome. aspartate transaminase (EC 2.6.1.1), encoded by AAT2. PMID 9288922.
- 2-oxoglutarate + L-alanine <-> L-glutamate + pyruvate in the mitochondrion. L-alanine transaminase (EC 2.6.1.2), encoded by ALT1.
- H2O + 2-Oxoglutaramate <-> 2-oxoglutarate + ammonium in the cytoplasm. Monoamide of a dicarboxylic acid amidohydrolase (EC 3.5.1.3), encoded by NIT3. added after new annotation (PR #142)
- 2-oxoglutarate + gamma-aminobutyrate -> L-glutamate + succinic semialdehyde in the cytoplasm. 4-aminobutyrate transaminase (EC 2.6.1.19), encoded by UGA1. PMID 10590462.
- 2-oxoglutarate + L-aspartate <-> L-glutamate + oxaloacetate in the cytoplasm. aspartate transaminase (EC 2.6.1.1), encoded by AAT2. PMID 1859361.
- H+ + L-glutamate -> carbon dioxide + gamma-aminobutyrate in the cytoplasm. glutamate decarboxylase (EC 4.1.1.15), encoded by GAD1. PMID 11031268.
- H2O + L-glutamate + NAD -> 2-oxoglutarate + ammonium + H+ + NADH in the cytoplasm. glutamate dehydrogenase (NAD) (EC 1.4.1.2), encoded by GDH2. PMID 14554197.
- 2-oxoglutarate + ammonium + H+ + NADPH -> H2O + L-glutamate + NADP(+) in the cytoplasm. glutamate dehydrogenase (NADP) (EC 1.4.1.4), encoded by GDH3 or GDH1.
- ammonium + ATP + L-glutamate -> ADP + H+ + L-glutamine + phosphate in the cytoplasm. glutamine synthetase (EC 6.3.1.2), encoded by GLN1. PMID 9611819.
- ATP + H2O + L-aspartate + L-glutamine -> AMP + diphosphate + H+ + L-asparagine + L-glutamate in the cytoplasm. asparagine synthase (glutamine-hydrolysing) (EC 6.3.5.4), encoded by ASN2 or ASN1. PMID 9881155.
- D-fructose 6-phosphate + L-glutamine -> alpha-D-glucosamine 6-phosphate + L-glutamate in the cytoplasm. glutamine-fructose-6-phosphate transaminase (EC 2.6.1.16), encoded by YMR084W or GFA1. PMID 2656689. alternative MetaNetX ID MNXR124393 (PR #220)
- H2O + NADP(+) + succinic semialdehyde -> 2 H+ + NADPH + succinate in the cytoplasm. succinate-semialdehyde dehydrogenase (NADP) (EC 1.2.1.16), encoded by UGA2. PMID 11031268.